Phenylobacterium-zucineum (paromita98/RECONSTRUCTION-OF-GENOME-SCALE-METABOLIC-MODEL): menaquinol-4 biosynthesis I
Organism: Phenylobacterium zucineum
3 reactions and 1 gene.

1. rxn04674, EC 2.1.1.163
   S-Adenosyl-L-methionine + Demethylphylloquinone => H+ + S-Adenosyl-homocysteine + Vitamin K1  (cytosol)
   Genes: NC_011144_1_3879271_3878531

2. S-adenosylmethione:2-demthylmenaquinole methyltransferase (menaquinone 8), EC 2.1.1.163
   S-Adenosyl-L-methionine + 2-Demethylmenaquinol 8 => H+ + S-Adenosyl-homocysteine + Menaquinol 8  (cytosol)
   Genes: NC_011144_1_3879271_3878531

3. RXN-9220, EC 2.1.1.163
   S-Adenosyl-L-methionine + 2-[(2E,6E,10E,14E,18E)-3,7,11,15,19,23-hexamethyltetracosa-2,6,10,14,18,22-hexaen-1-yl]naphthalene-1,4-diol => H+ + S-Adenosyl-homocysteine + Menaquinol6  (cytosol)
   Genes: NC_011144_1_3879271_3878531